KBase model GCF_000284375.1: Purine metabolism
Organism: Bradyrhizobium japonicum USDA 6
50 reactions and 102 genes.
The model file names no subsystems; reactions are grouped by the subsystem or pathway that their identifiers have in BiGG, VMH, KEGG or MetaCyc, so a group may be only a fragment of its pathway.

- H2O + Guanosine 3',5'-bis(diphosphate) => PPi + GDP in the cytosol. guanosine-3',5'-bis(diphosphate) 3'-diphosphohydrolase (EC 3.1.7.2), encoded by BJ6T_RS22340.
- ATP + AMP + H+ <=> 2 ADP in the cytosol. ATP:AMP phosphotransferase (EC 2.7.4.3), encoded by BJ6T_RS21200.
- Allantoin <=> (R)-Allantoin in the cytosol. (S)(+)-Allantoin racemase (EC 5.1.99.3), encoded by BJ6T_RS20055.
- H2O + AMP <=> ribose-5-phosphate + Adenine in the cytosol. AMP phosphoribohydrolase (EC 3.2.2.4), encoded by BJ6T_RS41065.
- H2O + H+ + Adenine => NH3 + HYXN in the cytosol. Adenine aminohydrolase (EC 3.5.4.2), encoded by BJ6T_RS31710.
- H2O + NAD + HYXN <=> NADH + H+ + XAN in the cytosol. hypoxanthine:NAD+ oxidoreductase (EC 1.17.1.4), encoded by (BJ6T_RS36785 and BJ6T_RS31630) or BJ6T_RS16985 or BJ6T_RS16990 or BJ6T_RS16985.
- H2O + NAD + XAN => NADH + H+ + Urate in the cytosol. xanthine:NAD+ oxidoreductase (EC 1.1.1.204, 1.17.1.4), encoded by (BJ6T_RS31630 and BJ6T_RS36785) or (BJ6T_RS16985 and BJ6T_RS16990).
- H2O + Xanthosine <=> D-Ribose + XAN in the cytosol. Xanthosine ribohydrolase (EC 3.2.2.1, 3.2.2.8), encoded by BJ6T_RS24145.
- H2O + Adenosine <=> D-Ribose + Adenine in the cytosol. Adenosine ribohydrolase (EC 3.2.2.1, 3.2.2.7, 3.2.2.8), encoded by BJ6T_RS24145.
- H2O + Inosine <=> D-Ribose + HYXN in the cytosol. Inosine ribohydrolase (EC 3.2.2.1, 3.2.2.2, 3.2.2.8), encoded by BJ6T_RS24145.
- H2O + Guanosine <=> D-Ribose + Guanine in the cytosol. Guanosine ribohydrolase (EC 3.2.2.1, 3.2.2.8), encoded by BJ6T_RS24145.
- PRPP + Guanine => PPi + H+ + GMP in the cytosol. GMP:diphosphate 5-phospho-alpha-D-ribosyltransferase (EC 2.4.2.22, 2.4.2.7, 2.4.2.8), encoded by BJ6T_RS19860.
- H2O + GMP => Phosphate + Guanosine in the cytosol. Guanosine 5'-monophosphate phosphohydrolase (EC 3.1.3.5), encoded by BJ6T_RS34400.
- ATP + H+ + GMP <=> ADP + GDP in the cytosol. ATP:GMP phosphotransferase (EC 2.7.4.8), encoded by BJ6T_RS06290 and BJ6T_RS27485.
- H2O + H+ + Guanine => NH3 + XAN in the cytosol. Guanine aminohydrolase (EC 3.5.4.3), encoded by BJ6T_RS28635 and BJ6T_RS16995.
- PRPP + XAN => PPi + H+ + XMP in the cytosol. XMP:pyrophosphate phosphoribosyltransferase (EC 2.4.2.22, 2.4.2.8), encoded by BJ6T_RS19860.
- H2O + XMP => Phosphate + Xanthosine in the cytosol. Xanthosine 5'-phosphate phosphohydrolase (EC 3.1.3.5), encoded by BJ6T_RS34400.
- H2O + NAD + IMP <=> NADH + H+ + XMP in the cytosol. IMP:NAD+ oxidoreductase (EC 1.1.1.205), encoded by BJ6T_RS28155.
- ATP + NH3 + XMP => PPi + AMP + 3 H+ + GMP in the cytosol. Xanthosine-5'-phosphate:ammonia ligase (AMP-forming) (EC 6.3.4.1, 6.3.5.2), no gene assigned.
- PRPP + Adenine => PPi + AMP + H+ in the cytosol. AMP:diphosphate phospho-D-ribosyltransferase (EC 2.4.2.7, 2.4.2.8), encoded by BJ6T_RS35335.
- H+ + 5'-Phosphoribosyl-4-carboxy-5-aminoimidazole => CO2 + AIR in the cytosol. 1-(5-Phospho-D-ribosyl)-5-amino-4-imidazolecarboxylate carboxy-lyase (EC 4.1.1.21), encoded by (BJ6T_RS11095 and BJ6T_RS11090) or BJ6T_RS11090 or BJ6T_RS11095.
- ATP + 5'-Phosphoribosylformylglycinamidine <=> ADP + Phosphate + H+ + AIR in the cytosol. 2-(Formamido)-N1-(5-phosphoribosyl)acetamidine cyclo-ligase (ADP-forming) (EC 6.3.3.1), encoded by BJ6T_RS27315.
- H2O + dGMP => Phosphate + Deoxyguanosine in the cytosol. 2'-Deoxyguanosine 5'-monophosphate phosphohydrolase (EC 3.1.3.5), encoded by BJ6T_RS34400.
- 5-Hydroxy-2-oxo-4-ureido-2,5-dihydro-1H-imidazole-5-carboxylate => CO2 + (R)-Allantoin in the cytosol. rxn04457, no gene assigned.
- H2O + L-Glutamine + PRPP => PPi + L-Glutamate + H+ + 5-Phosphoribosylamine in the cytosol. 5-phosphoribosylamine:diphosphate phospho-alpha-D-ribosyltransferase (glutamate-amidating) (EC 2.4.2.14), encoded by BJ6T_RS27670.
- ATP + Glycine + 5-Phosphoribosylamine => ADP + Phosphate + H+ + GAR in the cytosol. 5-Phospho-D-ribosylamine:glycine ligase (ADP-forming) (EC 6.3.4.13), encoded by BJ6T_RS08735.
- 10-Formyltetrahydrofolate + GAR <=> H+ + Tetrahydrofolate + N-Formyl-GAR in the cytosol. 10-Formyltetrahydrofolate:5'-phosphoribosylglycinamide formyltransferase (EC 2.1.2.2), encoded by BJ6T_RS27310.
- 10-Formyltetrahydrofolate + AICAR <=> Tetrahydrofolate + FAICAR in the cytosol. 10-Formyltetrahydrofolate:5'-phosphoribosyl-5-amino-4-imidazolecarboxamide formyltransferase (EC 2.1.2.3), encoded by BJ6T_RS02660.
- H2O + IMP <=> FAICAR in the cytosol. IMP 1,2-hydrolase (decyclizing) (EC 2.1.2.3, 3.5.4.10), encoded by BJ6T_RS02660.
- H2O + ATP + L-Glutamine + N-Formyl-GAR => ADP + Phosphate + L-Glutamate + H+ + 5'-Phosphoribosylformylglycinamidine in the cytosol. 5'-Phosphoribosylformylglycinamide:L-glutamine amido-ligase (ADP-forming) (EC 6.3.5.3), encoded by BJ6T_RS19245 and BJ6T_RS19205 and BJ6T_RS19215.
- ATP + GDP <=> ADP + GTP in the cytosol. ATP:GDP phosphotransferase (EC 2.7.4.6), encoded by BJ6T_RS27355.
- H2O + AMP => Phosphate + Adenosine in the cytosol. Adenosine 5'-monophosphate phosphohydrolase (EC 3.1.3.5), encoded by BJ6T_RS34400.
- GTP + L-Aspartate + IMP => Phosphate + GDP + 2 H+ + Adenylosuccinate in the cytosol. IMP:L-aspartate ligase (GDP-forming) (EC 6.3.4.4), encoded by BJ6T_RS11360.
- Adenylosuccinate <=> AMP + Fumarate in the cytosol. N6-(1,2-dicarboxyethyl)AMP AMP-lyase (fumarate-forming) (EC 4.3.2.2), encoded by BJ6T_RS19400.
- SAICAR <=> H+ + Fumarate + AICAR in the cytosol. 1-(5'-Phosphoribosyl)-5-amino-4-(N-succinocarboxamide)-imidazole AMP-lyase (EC 4.3.2.2), encoded by BJ6T_RS19400.
- H2O + IMP => Phosphate + Inosine in the cytosol. Inosine 5'-monophosphate phosphohydrolase (EC 3.1.3.5, 3.1.3.99), encoded by BJ6T_RS34400.
- ATP + H+ + dGMP <=> ADP + dGDP in the cytosol. ATP:(d)GMP phosphotransferase (EC 2.7.4.12, 2.7.4.8), encoded by BJ6T_RS06290 and BJ6T_RS27485.
- ATP + dGDP <=> ADP + dGTP in the cytosol. ATP:dGDP phosphotransferase (EC 2.7.4.6), encoded by BJ6T_RS27355.
- ATP + L-Aspartate + 5'-Phosphoribosyl-4-carboxy-5-aminoimidazole => ADP + Phosphate + H+ + SAICAR in the cytosol. 1-(5-Phosphoribosyl)-5-amino-4-carboxyimidazole:L-aspartate ligase (ADP-forming) (EC 6.3.2.6), encoded by BJ6T_RS19200 and BJ6T_RS03995.
- ATP + IDP <=> ADP + ITP in the cytosol. ATP:IDP phosphotransferase (EC 2.7.4.6), encoded by BJ6T_RS27355.
- ADP + trdrd => H2O + dADP + trdox in the cytosol. 2'-Deoxyadenosine 5'-diphosphate:oxidized-thioredoxin 2'-oxidoreductase (EC 1.17.4.1), encoded by BJ6T_RS00035 or BJ6T_RS00040.
- ATP + H+ + dAMP <=> ADP + dADP in the cytosol. ATP:dAMP phosphotransferase (EC 2.7.4.11, 2.7.4.3), encoded by BJ6T_RS21200.
- ATP + dADP <=> ADP + dATP in the cytosol. ATP:dADP phosphotransferase (EC 2.7.4.6), encoded by BJ6T_RS27355.
- ATP + Sulfate <=> PPi + APS in the cytosol. ATP:sulfate adenylyltransferase (EC 2.7.7.4), encoded by BJ6T_RS39955 or BJ6T_RS39960.
- ATP + APS <=> ADP + 3-phosphoadenylylsulfate + H+ in the cytosol. ATP:adenylylsulfate 3'-phosphotransferase (EC 2.7.1.25), encoded by BJ6T_RS39960.
- ATP + GTP <=> AMP + 2 H+ + Guanosine 5'-triphosphate,3'-diphosphate in the cytosol. ATP:GTP 3'-diphosphotransferase (EC 2.7.6.5), encoded by BJ6T_RS22340.
- ATP => PPi + H+ + cAMP in the cytosol. ATP diphosphate-lyase (cyclizing; 3',5'-cyclic-AMP-forming) (EC 4.6.1.1), encoded by (BJ6T_RS19690 and BJ6T_RS36465 and BJ6T_RS36665 and BJ6T_RS42590 and BJ6T_RS40615 and BJ6T_RS36500 and BJ6T_RS36445 and BJ6T_RS41125 and BJ6T_RS10960 and BJ6T_RS41810 and BJ6T_RS23285 and BJ6T_RS33240 and BJ6T_RS01500 and BJ6T_RS29885 and BJ6T_RS22435 and BJ6T_RS20740 and BJ6T_RS08085 and BJ6T_RS08445 and BJ6T_RS34520 and BJ6T_RS30330 and BJ6T_RS19630 and BJ6T_RS07995 and BJ6T_RS11530 and BJ6T_RS10285 and BJ6T_RS08845 and BJ6T_RS12895 and BJ6T_RS23090 and BJ6T_RS03415 and BJ6T_RS02615 and BJ6T_RS41220 and BJ6T_RS13105 and BJ6T_RS01925 and BJ6T_RS36145 and BJ6T_RS31320 and BJ6T_RS17415 and BJ6T_RS18215 and BJ6T_RS41815 and BJ6T_RS20105 and BJ6T_RS41710 and BJ6T_RS40270 and BJ6T_RS34840 and BJ6T_RS11880 and BJ6T_RS00355 and BJ6T_RS02540 and BJ6T_RS17945 and BJ6T_RS29940 and BJ6T_RS11715 and BJ6T_RS27005 and BJ6T_RS29470 and BJ6T_RS11515 and BJ6T_RS23800 and BJ6T_RS41240) or (BJ6T_RS42590 and BJ6T_RS36665 and BJ6T_RS36465 and BJ6T_RS41240 and BJ6T_RS19690 and BJ6T_RS40615 and BJ6T_RS36500 and BJ6T_RS36445 and BJ6T_RS41125 and BJ6T_RS01500 and BJ6T_RS41810 and BJ6T_RS23285 and BJ6T_RS33240 and BJ6T_RS10960 and BJ6T_RS29885 and BJ6T_RS22435 and BJ6T_RS20740 and BJ6T_RS08085 and BJ6T_RS34520 and BJ6T_RS08445 and BJ6T_RS30330 and BJ6T_RS11530 and BJ6T_RS07995 and BJ6T_RS19630 and BJ6T_RS08845 and BJ6T_RS10285 and BJ6T_RS12895 and BJ6T_RS02615 and BJ6T_RS03415 and BJ6T_RS23090 and BJ6T_RS13105 and BJ6T_RS41220 and BJ6T_RS01925 and BJ6T_RS36145 and BJ6T_RS31320 and BJ6T_RS17415 and BJ6T_RS18215 and BJ6T_RS41815 and BJ6T_RS20105 and BJ6T_RS41710 and BJ6T_RS34840 and BJ6T_RS40270 and BJ6T_RS11880 and BJ6T_RS02540 and BJ6T_RS00355 and BJ6T_RS17945 and BJ6T_RS29940 and BJ6T_RS11715 and BJ6T_RS29470 and BJ6T_RS27005 and BJ6T_RS11515 and BJ6T_RS23800).
- H2O + 2 H+ + Urea => CO2 + 2 NH3 in the cytosol. Urea amidohydrolase (EC 3.5.1.5), encoded by (BJ6T_RS40665 and BJ6T_RS40670 and BJ6T_RS40065 and BJ6T_RS40680 and BJ6T_RS40050 and BJ6T_RS40060) or (BJ6T_RS40655 and BJ6T_RS40685 and BJ6T_RS40035 and BJ6T_RS40040 and BJ6T_RS40660 and BJ6T_RS40070 and BJ6T_RS40030).
- H2O + dAMP => Phosphate + Deoxyadenosine in the cytosol. 2'-Deoxyadenosine 5'-monophosphate phosphohydrolase (EC 3.1.3.5), encoded by BJ6T_RS34400.
- GDP + trdrd => H2O + dGDP + trdox in the cytosol. 2'-Deoxyguanosine 5'-diphosphate:oxidized-thioredoxin 2'-oxidoreductase (EC 1.17.4.1), encoded by BJ6T_RS00035 or BJ6T_RS00040.